One subsystem of AGORA2 Clostridium clostridioforme CM201, a genome-scale metabolic model of Clostridium clostridioforme CM201, version 2.01: 10 reactions and 22 genes.

reaction | equation | compartment | EC | gene rule | PMID
Alanine Racemase | L-alanine ⇌ D-alanine | cytosol | 5.1.1.1 | 999410.3.598.peg or 999410.3.3233.peg or 999410.3.3975.peg | -
D-alanine--D-alanine ligase (EC 6.3.2.4) | 2 D-alanine + ATP → ADP + D-Alanyl-D-alanine + H+ + phosphate | cytosol | 6.3.2.4 | - | -
N-Acetyl-L-Aspartate Amidohydrolase | N-acetyl-L-aspartate(2-) + H2O → Acetate + L-aspartate | cytosol | 3.5.1.15 | g.32465.CDS.2023 | -
Argininosuccinate Synthase | L-aspartate + ATP + L-citrulline → AMP + N(omega)-(L-Arginino)succinate + H+ + Diphosphate | cytosol | 6.3.4.5 | 999410.3.4928_23.peg | -
Argininosuccinate Lyase | N(omega)-(L-Arginino)succinate ⇌ L-arginine + Fumarate | cytosol | 4.3.2.1 | 999410.3.3222_25.peg or 999410.3.4919_26.peg | -
Asparagine Synthase (Glutamine-Hydrolysing) | L-aspartate + ATP + L-glutamine + H2O → AMP + L-asparagine + L-glutamate + H+ + Diphosphate | cytosol | 6.3.5.4 | 999410.3.4424_11.peg | -
L-Asparagine Amidohydrolase / Cyanoamino Acid Metabolism / Nitrogen Metabolism Ec:3.5.1.1 Ec:3.5.1.38 | L-asparagine + H2O → L-aspartate + Ammonium | cytosol | 3.5.1.38 | 999410.3.5558_15.peg or 999410.3.5803_15.peg | -
asparagine synthetase | L-aspartate + ATP + Ammonium → AMP + L-asparagine + H+ + Diphosphate | cytosol | 6.3.1.1 | 999410.3.5018.peg | -
L-aspartase | L-aspartate → Fumarate + Ammonium | cytosol | 4.3.1.1 | 999410.3.peg.3139 or 999410.3.peg.772 | -
Aspartate Transaminase | 2-Oxoglutarate + L-aspartate ⇌ L-glutamate + Oxaloacetate | cytosol | 2.6.1.1 | 999410.3.1068.peg or 999410.3.2103.peg or 999410.3.2441.peg or 999410.3.2576.peg or 999410.3.2578.peg or 999410.3.4400.peg or 999410.3.4772.peg or 999410.3.4773.peg or 999410.3.803.peg | -

Subsystem: Alanine and aspartate metabolism